Ethylbenzene degradation in Arcanobacterium haemolyticum (strain ATCC 9345 / DSM 20595 / NBRC 15585 / NCTC 8452 / 11018)
Subsystem of Path2Models BMID000000141523, a genome-scale metabolic model of Arcanobacterium haemolyticum (strain ATCC 9345 / DSM 20595 / NBRC 15585 / NCTC 8452 / 11018). It holds 1 reaction and 1 gene.
The model assigns no subsystems; reactions are grouped by the KEGG pathway of their KEGG reaction, so a group may be only a fragment of its pathway. Arrows are two-way because the pipeline did not curate directions.

1. R05440 (MNXR16109_i), EC 1.14.12.-
   H(+) + NADH(2-) + ethylbenzene + dioxygen <-> cis-1,2-dihydro-3-ethylcatechol + NAD(+)  (intracellular)
   Genes: Arch_0935